One subsystem of akk_GCF_026072915.1 (Zhangjyfree/fast-mic-manuscript), a genome-scale metabolic model of an organism or community that the file does not name: 4 reactions and 1 gene.

- D-glucose-6-phosphate <=> D-fructose-6-phosphate in the cytosol. D-glucose-6-phosphate aldose-ketose-isomerase (EC 5.3.1.9), encoded by NZ_AP025943_1_2402.
- beta-D-Glucose 6-phosphate <=> D-fructose-6-phosphate in the cytosol. beta-D-Glucose 6-phosphate ketol-isomerase (EC 5.3.1.9), encoded by NZ_AP025943_1_2402.
- D-glucose-6-phosphate <=> beta-D-Glucose 6-phosphate in the cytosol. alpha-D-Glucose 6-phosphate ketol-isomerase (EC 5.3.1.9), encoded by NZ_AP025943_1_2402.
- 6-O-phosphonato-alpha-D-glucopyranose <=> 6-O-phosphonato-beta-D-fructofuranose in the cytosol. alpha-D-Glucose 6-phosphate ketol-isomerase (EC 5.3.1.9), encoded by NZ_AP025943_1_2402.

Subsystem: formaldehyde oxidation I